One subsystem of AGORA2 Acinetobacter baumannii NIPH 146, a genome-scale metabolic model of Acinetobacter baumannii NIPH 146, version 2.01: 4 reactions and 8 genes.

1. Malonate decarboxylase, EC 4.1.1.89
   Malonate + H+ → Acetate + CO2  (cytosol)
   Genes: F979_RS14190 and unknown genes and F979_RS14175 and unknown gene and F979_RS14185 and F979_RS14195

2. NADPH protein-disulfide oxidoreductase
   NADP+ + Protein dithiol ⇌ H+ + NADPH + Protein disulfide  (cytosol)
   Genes: F979_RS05970

3. Tricarballylate oxidase
   Ubiquinone-8 + Tricarballylate → cis-Aconitate + Ubiquinol-8  (cytosol)
   Genes: F979_RS10100 and F979_RS10105

4. Peptide-methionine thioredoxin-disulfide S-oxidoreductase
   H2O + Peptide-L-methionine + Oxidized thioredoxin ⇌ Peptide-L-methionine (R)-S-oxide + Reduced thioredoxin  (cytosol)
   Genes: F979_RS14400

Genes: F979_RS14190, F979_RS14175, F979_RS14185, F979_RS14195, F979_RS05970, F979_RS10100, F979_RS10105, F979_RS14400

Subsystem: Others